SRR9222121.asm1 (Gibbons-Lab/2021_microbiome_course_data): Pentose phosphate pathway
Organism: an organism or community that the file does not name
15 reactions and 25 genes.
The model file names no subsystems; reactions are grouped by the subsystem or pathway that their identifiers have in BiGG, VMH, KEGG or MetaCyc, so a group may be only a fragment of its pathway.

1. Glucose 6 phosphate isomerase, EC 5.1.3.15, 5.3.1.9
   D-Glucose 6-phosphate ⇌ Beta D glucose 6 phosphate  (cytosol)
   Genes: k141_1076_22 or k141_724_1

2. Beta-D-Glucose-6-phosphate NADP+ 1-oxoreductase, EC 1.1.1.363, 1.1.1.49
   Beta D glucose 6 phosphate + Nicotinamide adenine dinucleotide phosphate → 6-phospho-D-glucono-1,5-lactone + H+ + Nicotinamide adenine dinucleotide phosphate - reduced  (cytosol)

3. 6-phosphogluconolactonase, EC 3.1.1.31
   6-phospho-D-glucono-1,5-lactone + H2O → 6-Phospho-D-gluconate + H+  (cytosol)
   Genes: k141_1248_242

4. 6-phosphogluconate dehydratase, EC 4.2.1.12
   6-Phospho-D-gluconate → 2-Dehydro-3-deoxy-D-gluconate 6-phosphate + H2O  (cytosol)
   Genes: k141_730_1 or k141_882_2

5. 2-dehydro-3-deoxy-phosphogluconate aldolase, EC 4.1.2.14, 4.1.2.55
   2-Dehydro-3-deoxy-D-gluconate 6-phosphate → Glyceraldehyde 3-phosphate + Pyruvate  (cytosol)
   Genes: k141_76_17

6. Transaldolase, EC 2.2.1.2
   Glyceraldehyde 3-phosphate + Sedoheptulose 7-phosphate ⇌ D-Erythrose 4-phosphate + D-Fructose 6-phosphate  (cytosol)
   Genes: k141_300_4

7. Sedoheptulose 1,7-bisphosphate D-glyceraldehyde-3-phosphate-lyase, EC 4.1.2.13
   Sedoheptulose 1,7-bisphosphate ⇌ Dihydroxyacetone phosphate + D-Erythrose 4-phosphate  (cytosol)
   Genes: k141_1287_13 or k141_868_63

8. Transketolase, EC 2.2.1.1
   D-Erythrose 4-phosphate + D-Xylulose 5-phosphate ⇌ D-Fructose 6-phosphate + Glyceraldehyde 3-phosphate  (cytosol)
   Genes: k141_1469_1 or k141_1504_1 or k141_187_5 or k141_338_1 or k141_654_69

9. Transketolase, EC 2.2.1.1
   Alpha-D-Ribose 5-phosphate + D-Xylulose 5-phosphate ⇌ Glyceraldehyde 3-phosphate + Sedoheptulose 7-phosphate  (cytosol)
   Genes: k141_1469_1 or k141_1504_1 or k141_187_5 or k141_338_1 or k141_654_69

10. Phosphofructokinase (s7p), EC 2.7.1.11
   ATP + Sedoheptulose 7-phosphate → ADP + H+ + Sedoheptulose 1,7-bisphosphate  (cytosol)
   Genes: k141_974_52

11. Sedoheptulose-bisphosphatase, EC 3.1.3.11, 3.1.3.37
   H2O + Sedoheptulose 1,7-bisphosphate → Phosphate + Sedoheptulose 7-phosphate  (cytosol)
   Genes: k141_1138_64 or k141_1248_42

12. Phosphogluconate dehydrogenase, EC 1.1.1.351, 1.1.1.44
   6-Phospho-D-gluconate + Nicotinamide adenine dinucleotide phosphate → CO2 + Nicotinamide adenine dinucleotide phosphate - reduced + D-Ribulose 5-phosphate  (cytosol)
   Genes: k141_682_5 or k141_974_37

13. Ribulose 5-phosphate 3-epimerase, EC 5.1.3.1
   D-Ribulose 5-phosphate ⇌ D-Xylulose 5-phosphate  (cytosol)
   Genes: k141_778_109 or k141_863_2

14. Ribose-5-phosphate isomerase, EC 5.3.1.6
   Alpha-D-Ribose 5-phosphate ⇌ D-Ribulose 5-phosphate  (cytosol)
   Genes: k141_105_3 or k141_1248_194 or k141_762_5

15. PPM2_2
   2-deoxy-alpha-D-ribose 1-phosphate → 2-Deoxy-D-ribose 5-phosphate + 2 H+  (cytosol)
   Genes: k141_1352_92